One subsystem of AGORA2 Escherichia coli E1167, a genome-scale metabolic model of Escherichia coli E1167, version 2.01: 3 reactions and 1 gene.

1. 3-fluorocyclohexadiene-cis,cis-1,2-diol-1-carboxylate:NAD+oxidoreductase (decarboxylating)
   3-Fluorocyclohexadiene-cis,cis-1,2-diol-1-carboxylate + NAD+ → 3-Fluorocatechol + CO2 + NADH  (cytosol)
   Genes: WP_000347652.1

2. 4-fluorocyclohexadiene-cis,cis-1,2-diol-1-carboxylate:NAD+oxidoreductase (decarboxylating)
   4-Fluorocyclohexadiene-cis,cis-1,2-diol-1-carboxylate + NAD+ ⇌ 4-Fluorocatechol + CO2 + NADH  (cytosol)
   Genes: WP_000347652.1

3. 5-Fluorocyclohexadiene-cis,cis-1,2-diol-1-carboxylate:NAD+oxidoreductase (decarboxylating)
   5-Fluorocyclohexadiene-cis,cis-1,2-diol-1-carboxylate + NAD+ ⇌ 4-Fluorocatechol + CO2 + NADH  (cytosol)
   Genes: WP_000347652.1

Subsystem: Fluorobenzoate degradation